ModelinRefCondition_2mecdp (SystemsBioinformatics/cbmpy), a genome-scale metabolic model of an organism or community that the file does not name: subsystems with one or two reactions
The model file names no subsystems; reactions are grouped by the subsystem or pathway that their identifiers have in BiGG, VMH, KEGG or MetaCyc, so a group may be only a fragment of its pathway.

Nucleotide Metabolism
1. CTP synthase (NH3), EC 6.3.4.2
   ATP + Ammonium + UTP -> ADP + 2 H+ + Phosphate + CTP  (cytosol)

Peptidoglycan biosynthesis
1. Peptidoglycan subunit synthesis Synechocystis sp. PCC6803
   Undecaprenyl-diphospho-N-acetylmuramoyl-(N-acetylglucosamine)-L-ala-D-glu-meso-2,6-diaminopimeloyl-D-ala-D-ala -> H+ + Peptidoglycan subunit of Synechocystis sp. PCC8603 + Undecaprenyl diphosphate  (cytosol)
2. Flypase
   Peptidoglycan subunit of Synechocystis sp. PCC8603 [cytosol] -> Peptidoglycan subunit of Synechocystis sp. PCC8603 [periplasm]

Vitamin B6 metabolism
1. pyridoxine oxidase, EC 1.1.3.12, 1.4.3.5
   O2 + Pyridoxine <-> Hydrogen peroxide + Pyridoxal  (cytosol)
2. pyridoxine 5'-phosphate oxidase
   O2 + Pyridoxine 5'-phosphate <-> Hydrogen peroxide + Pyridoxal 5'-phosphate  (cytosol)

Butanoate metabolism
1. succinate-semialdehyde dehydrogenase (NADP) reversible
   H2O + NADP+ + Succinic semialdehyde <-> 2 H+ + NADPH + Succinate  (cytosol)
2. HCO3 equilibration reaction, EC 4.2.1.1
   CO2 + H2O <-> H+ + Bicarbonate  (cytosol)

Glyoxylate Metabolism
1. glycerate kinase, EC 2.7.1.31
   ATP + (R)-Glycerate -> ADP + H+ + 3-Phospho-D-glycerate  (cytosol)
2. glyoxalate carboligase, EC 4.1.1.47
   H+ + 2 Glyoxylate -> CO2 + 2-Hydroxy-3-oxopropanoate  (cytosol)

Cofactor biosynthesis: Vitamin B12
1. Precorrin 5 <=> Precorrin 6X, EC 2.1.1.152
   H2O + S-Adenosyl-L-methionine + Precorrin 5 -> H+ + Acetate + S-Adenosyl-L-homocysteine + Precorrin 6A  (cytosol)
2. precorrin-8X methylmutase, EC 5.4.99.61
   H+ + Precorrin 8 -> Hydrogenobyrinate  (cytosol)

Tetrahydrobiopterin
1. 6-pyruvoyltetrahydropterin synthase, EC 4.2.3.12
   2-Amino-4-hydroxy-6-(erythro-1,2,3-trihydroxypropyl)dihydropteridine triphosphate -> Inorganic triphosphate + 6-Pyruvoyl-5,6,7,8-tetrahydropterin  (cytosol)

ROS Detoxification
1. catalase, EC 1.11.1.21, 1.11.1.6
   2 Hydrogen peroxide -> O2 + 2 H2O  (cytosol)

Heme Degradation
1. Heme oxygenase 1, EC 1.14.99.3
   5 H+ + 3 O2 + 3 NADPH + Protoheme -> 3 H2O + 3 NADP+ + Biliverdin + Fe2+ + Carbon monoxide  (cytosol)
2. Nad(p)h biliverdin reductase, EC 1.3.1.24
   H+ + NADPH + Biliverdin -> NADP+ + Bilirubin  (cytosol)

PHB byosynthesis
1. acetoacetyl CoA reductase, EC 1.1.1.36
   H+ + NADPH + Acetoacetyl-CoA -> NADP+ + (R)-3-Hydroxybutyryl-CoA  (cytosol)
2. PHB synthetasa
   (R)-3-Hydroxybutyryl-CoA + Growing PHB granule -> CoA + PHB granule  (cytosol)

Respiration
1. polyphosphate kinase
   ATP + Diphosphate <-> ADP + Inorganic triphosphate  (cytosol)

Carbon fixation
1. Ribulose-bisphosphate carboxylase, EC 1.13.11, 4.1.1.39
   O2 + D-Ribulose 1,5-bisphosphate -> 2 H+ + 3-Phospho-D-glycerate + 2-Phosphoglycolate  (cytosol)

TCA cycle
1. Pyruvate dehydrogenase (dihydrolipoamide dehydrogenase) reversible, EC 1.8.1, 1.8.1.4
   NAD+ + Dihydrolipoamide <-> H+ + NADH + Lipoamide  (cytosol)

Amino Acid Metabolism
1. puta3, EC 1.2.1.88, 1.5.1.12
   NAD+ + H2O + L-Glutamate 5-semialdehyde -> 2 H+ + NADH + L-Glutamate  (cytosol)

Sulfur Cysteine and methionine metabolism
1. ferredoxin-sulfite reductase, EC 1.8.7.1
   8 H+ + 6 Reduced ferredoxin + Sulfite -> 3 H2O + 6 Oxidized ferredoxin + Hydrogen sulfide  (cytosol)

Nucleotides
1. nucleoside-diphosphate kinase (ATP_dIDP), EC 2.7.4.6
   ATP + dIDP <-> ADP + dITP  (cytosol)
2. sulfate adenylyltransferase, EC 2.7.7.4
   ATP + H+ + Sulfate -> Diphosphate + Adenosine 5'-phosphosulfate  (cytosol)

cyanophycin metabolism
1. Cyanophycinase
   2 H2O + Cyanophycin (multi-Larginyl-poli [L--aspartic acid]) polimer (n+2) -> L-Aspartate + L-Arginine + Cyanophycin (multi-Larginyl-poli [L--aspartic acid]) polimer (n)  (cytosol)
2. Cyanophycin sinthetase
   2 ATP + L-Aspartate + L-Arginine + Cyanophycin (multi-Larginyl-poli [L--aspartic acid]) polimer (n) -> 2 ADP + 2 H+ + 2 Phosphate + Cyanophycin (multi-Larginyl-poli [L--aspartic acid]) polimer (n+2)  (cytosol)

Central Metabolism
1. glycerol-3-phosphate dehydrogenase (FAD), EC 1.1.5.3, 1.1.99.5
   FAD [cytosol] + Glycerol 3-phosphate [cytosol] -> Dihydroxyacetone phosphate [cytosol] + FADH2 [extracellular space]
2. ribulose-bisphosphate carboxylase, EC 4.1.1.39
   CO2 + H2O + D-Ribulose 1,5-bisphosphate -> 2 H+ + 2 3-Phospho-D-glycerate  (cytosol)

Steroid biosynthesis
1. squalene mutase (cyclizing), EC 5.4.99.17
   Squalene -> Diploptene  (cytosol)
2. squalene mutase (cyclizing), EC 4.2.1.129
   H2O + Squalene -> Diplopterol  (cytosol)

Purine metabolism
1. nucleoside-diphosphate kinase (ATP_IDP), EC 2.7.4.6
   ATP + IDP <-> ADP + ITP  (cytosol)
2. adenine phosphoribosyltransferase, EC 2.4.2.7
   Diphosphate + 5-Amino-1-(5-Phospho-D-ribosyl)imidazole-4-carboxamide <-> 5-Phospho-alpha-D-ribose 1-diphosphate + C04051  (cytosol)

Sterol Metabolism
1. Squalene synthase, EC 2.5.1.21
   H+ + NADPH + 2 Farnesyl diphosphate -> NADP+ + 2 Diphosphate + Squalene  (cytosol)

beta-Alanine metabolism
1. beta-Aminopropion aldehyde_NAD+ oxidoreductase
   NAD+ + H2O + beta-Aminopropion aldehyde -> 2 H+ + NADH + beta-Alanine  (cytosol)

Pyridoxine Metabolism
1. pyridoxal oxidase, EC 1.4.3.5
   0.5 O2 + 2 H2O + Ammonium + Pyridoxal <-> 2 Hydrogen peroxide + Pyridoxamine  (cytosol)

NAD Metabolism
1. NMN synthetase, EC 2.4.2.12
   H+ + 5-Phospho-alpha-D-ribose 1-diphosphate + Nicotinamide -> Diphosphate + NMN  (cytosol)
2. NAD synthase (glutamine-hydrolysing), EC 6.3.5.1
   ATP + H2O + L-Glutamine + Deamino-NAD+ -> H+ + NAD+ + Diphosphate + L-Glutamate + AMP  (cytosol)

Pyrimidine metabolism
1. pyruvate kinase(5), EC 2.7.1.40
   H+ + Phosphoenolpyruvate + IDP -> Pyruvate + ITP  (cytosol)
2. dCTP deaminase, EC 3.5.4.13
   H+ + H2O + CTP -> Ammonium + UTP  (cytosol)

Hydrogen production
1. Bidirectional [NiFe] Hydrogenase, EC 1.12.1.3, 1.12.1.5
   H+ + NADPH <-> NADP+ + H2  (cytosol)

Gluconeogenesis
1. pyruvate dehydrogenase (lipoamide), EC 1.2.4.1
   H+ + Pyruvate + Lipoamide -> CO2 + S-Acetyldihydrolipoamide  (cytosol)
2. pyruvate dehydrogenase (dihydrolipoamide) reversible, EC 2.3.1.12, 2.3.1.168
   CoA + S-Acetyldihydrolipoamide <-> Acetyl-CoA + Dihydrolipoamide  (cytosol)

Glycine, serine, alanine, and threonine metabolism
1. aspartate kinase, irreversible
   ATP + L-Aspartate -> ADP + 4-Phospho-L-aspartate  (cytosol)
2. homoserine dehydrogenase (NADH)
   NAD+ + L-Homoserine <-> H+ + NADH + L-Aspartate 4-semialdehyde  (cytosol)

Polyprenyl Metabolism
1. decaprenyl synthase, EC 2.5.1.91
   Farnesyl diphosphate + 7 Isopentenyl diphosphate -> 7 Diphosphate + all trans Decaprenyl diphosphate  (cytosol)
2. undecaprenyl-diphosphate synthase
   Isopentenyl diphosphate + all trans Decaprenyl diphosphate -> Diphosphate + Undecaprenyl diphosphate  (cytosol)

Phenylalanine metabolism
1. Phenylpyruvate_oxygen oxidoreductase (hydroxylating,decarboxylating), EC 1.13.11.27
   O2 + Phenylpyruvate -> CO2 + 2-Hydroxyphenylacetate  (cytosol)

Transport, Outer Membrane
1. Bicarbonate transport via diffusion (extracellular to periplasm)
   Bicarbonate [extracellular space] <-> Bicarbonate [periplasm]

Glycogen and sucrose metabolism
1. sucrose phosphate synthase, EC 2.4.1.14
   D-Fructose 6-phosphate + UDPglucose -> H+ + UDP + Sucrose 6-phosphate  (cytosol)
2. sucrose-phosphate phosphatase, EC 3.1.3.24
   H2O + Sucrose 6-phosphate -> Phosphate + Sucrose  (cytosol)

Tyrosine metabolism
1. 3,4-Dihydroxyphenylethyleneglycol_NAD+ oxidoreductase, EC 1.1.1.1
   H+ + 3,4-Dihydroxymandelaldehyde + NADH <-> 3,4-Dihydroxyphenylethyleneglycol + NAD+  (cytosol)
2. 4-Hydroxyphenylpyruvate_oxygen oxidoreductase, EC 1.13.11.27
   3-(4-Hydroxyphenyl)pyruvate + O2 -> CO2 + Homogentisate  (cytosol)

Cholesterol metabolism
1. farnesyltranstransferase, EC 2.5.1.29
   Farnesyl diphosphate + Isopentenyl diphosphate -> Diphosphate + Geranylgeranyl diphosphate  (cytosol)

Thiamin Biosynthesis
1. thiazole synthesis from xylulose
   Oxidized ferredoxin + L-Cysteine + L-Tyrosine + 1-deoxy-D-xylulose -> H+ + CO2 + H2O + Pyruvate + Ammonium + Reduced ferredoxin + 4-Hydroxy-benzyl alcohol + 4-Methyl-5-(2-hydroxyethyl)-thiazole  (cytosol)

Thiamine metabolism
1. 4-amino-5-hydroxymethyl-2-methylpyrimidine synthetase
   2 H+ + 5-amino-1-(5-phospho-D-ribosyl)imidazole -> Phosphate + 4-Amino-5-hydroxymethyl-2-methylpyrimidine + Glycolaldehyde  (cytosol)

CoA Biosynthesis
1. 4'-Phosphopantothenate:L-cysteine ligase, EC 6.3.2, 6.3.2.5
   ATP + L-Cysteine + D-4'-Phosphopantothenate -> H+ + Diphosphate + AMP + N-((R)-4-Phosphopantothenoyl)-L-cysteine  (cytosol)

Transport, extracellular
1. co transport via diffusion (extracellular to periplasm)
   Carbon monoxide [extracellular space] <-> Carbon monoxide [periplasm]

Urea cycle/amino group metabolism
1. arginase, EC 3.5.3.1
   H2O + L-Arginine -> Urea + Ornithine  (cytosol)

Calvin cycle/Pentose phosphate pathway
1. phosphoribulokinase, EC 2.7.1.19
   ATP + D-Ribulose 5-phosphate -> ADP + H+ + D-Ribulose 1,5-bisphosphate  (cytosol)

Folate biosynthesis
1. dihydroneopterin aldolase
   Dihydroneopterin -> Glycolaldehyde + 2-Amino-4-hydroxy-6-hydroxymethyl-7,8-dihydropteridine  (cytosol)
2. Dihydropteroate synthase
   4-Aminobenzoate + 2-Amino-4-hydroxy-6-hydroxymethyl-7,8-dihydropteridine -> H2O + Dihydropteroate  (cytosol)

Biomass and maintenance functions
1. Nucleoside-triphosphatase (ATP), EC 3.6.1.15, 3.6.1.3, 3.6.1.5
   ATP + H2O -> ADP + Phosphate + H+  (cytosol)

Galactose metabolism
1. UTP-glucose-1-phosphate uridylyltransferase
   H+ + UTP + D-Glucose 1-phosphate <-> Diphosphate + UDPglucose  (cytosol)
2. galactokinase
   ATP + D-Galactose -> ADP + H+ + alpha-D-Galactose 1-phosphate  (cytosol)

IMP Biosynthesis
1. phosphoribosylaminoimidazole carboxylase, EC 4.1.1.21
   CO2 + 5-amino-1-(5-phospho-D-ribosyl)imidazole <-> H+ + 5-amino-1-(5-phospho-D-ribosyl)imidazole-4-carboxylate  (cytosol)

Transport, ABC system
1. Urea transport via ABC system (periplasm)
   ATP [cytosol] + H2O [cytosol] + Urea [periplasm] -> ADP [cytosol] + H+ [cytosol] + Phosphate [cytosol] + Urea [cytosol]

Vitamin B12 metabolism
1. threonine-phosphate decarboxylase
   H+ + L-Threonine O-3-phosphate -> CO2 + D-1-Aminopropan-2-ol O-phosphate  (cytosol)

COA SYNTHESIS
1. pantetheine-phosphate adenylyltransferase
   ATP + H+ + Pantetheine 4'-phosphate <-> Diphosphate + Dephospho-CoA  (cytosol)

Tryptophan metabolism
1. aldehyde dehydrogenase (indole-3-acetaldehyde, NAD), EC 1.2.1.3
   NAD+ + H2O + Indole-3-acetaldehyde -> 2 H+ + NADH + Indole-3-acetate  (cytosol)

Peptidoglycan Metabolism
1. UDP-N-acetylmuramoyl-L-alanyl-D-glutamyl-L-lysyl-D-alanyl-D-alanine synthetase (gamma-glutamate), EC 6.3.2.10
   ATP + D-Alanyl-D-alanine + Reduced ferredoxin + UDP-N-acetylmuramoyl-L-alanyl-gamma-D-glutamyl-L-lysine -> ADP + Phosphate + Oxidized ferredoxin + UDP-N-acetylmuramoyl-L-alanyl-gamma-D-glutamyl-L-lysyl-D-alanyl-D-alanine  (cytosol)

Glutathione metabolism
1. glutathione peridoxase
   Hydrogen peroxide + 2 Reduced glutathione <-> 2 H2O + Oxidized glutathione  (cytosol)
2. glutathione hydralase (periplasmic), EC 3.4.19, 3.4.19.13
   H2O + Reduced glutathione -> L-Glutamate + Cys-Gly  (cytosol)

Glycine and Serine Metabolism
1. phosphoglycerate dehydrogenase reversible, EC 1.1.1.95
   NAD+ + 3-Phospho-D-glycerate -> H+ + NADH + 3-Phosphohydroxypyruvate  (cytosol)
2. glycine hydroxymethyltransferase, reversible, EC 2.1.2.1
   5,6,7,8-Tetrahydrofolate + L-Serine <-> H2O + Glycine + 5,10-Methylenetetrahydrofolate  (cytosol)

Cofactor and Prosthetic Group Biosynthesis, Porphyrin and Chlorophyll Metabolism
1. cobaltochelatase, EC 6.6.1.2
   ATP + H2O + Co2+ + Hydrogenobyrinate a,c diamide -> ADP + 2 H+ + Phosphate + Cob(II)yrinate a,c diamide  (cytosol)

Heme synthesis
1. glutamate-1-semialdehyde aminotransferase
   L-Glutamate 1-semialdehyde -> 5-Amino-4-oxopentanoate  (cytosol)

Inositol phosphate metabolism
1. myo-Inositol-1-phosphate synthase, EC 5.5.1.4
   D-Glucose 6-phosphate -> 1D-myo-Inositol 1-phosphate  (cytosol)

Terpenoid Biosynthesis
1. geranylgeranyl diphosphate reductase, EC 1.3.1.83
   3 H+ + 3 NADPH + Geranylgeranyl diphosphate -> 3 NADP+ + Phytyl diphosphate  (cytosol)

Phenylalanine, tyrosine and tryptophan biosynthesis
1. Anthranilate synthase 2, EC 4.1.3.27
   chorismate + Ammonium -> H+ + Pyruvate + H2O + Anthranilate  (cytosol)

Glycerolipid metabolism
1. D-Glyceraldehyde dehydrogenase, EC 1.2.1.3
   NAD+ + H2O + D-Glyceraldehyde <-> 2 H+ + NADH + (R)-Glycerate  (cytosol)

Phylloquinone biosynthesis
1. demethylphylloquinone methyltransferase, EC 2.1.1.163
   S-Adenosyl-L-methionine + Demethylphylloquinone -> H+ + S-Adenosyl-L-homocysteine + Phylloquinone  (cytosol)

Glycine, serine and threonine metabolism
1. L-serine ammonia-lyase, EC 4.3.1.15, 4.3.1.17, 4.3.1.19
   L-Serine -> Pyruvate + Ammonium  (cytosol)

Methionine and cysteine metabolism
1. serine O-acetyltransferase, irreversible
   Acetyl-CoA + L-Serine -> CoA + O-Acetyl-L-serine  (cytosol)

Purine synthesis
1. phosphoribosylglycinamide synthetase
   ATP + Glycine + 5-Phospho-beta-D-ribosylamine -> ADP + H+ + Phosphate + N1-(5-Phospho-D-ribosyl)glycinamide  (cytosol)
2. phosphoribosylaminoimidazolesuccinocarboxamide synthase
   ATP + L-Aspartate + 5-amino-1-(5-phospho-D-ribosyl)imidazole-4-carboxylate <-> ADP + H+ + Phosphate + (S)-2-[5-Amino-1-(5-phospho-D-ribosyl)imidazole-4-carboxamido]succinate  (cytosol)

UREA CYCLE
1. urease, EC 3.5.1.5
   2 H+ + H2O + Urea -> CO2 + 2 Ammonium  (cytosol)

Photorespiration/Glyoxylate Degredation
1. oxalate decarboxylase, EC 4.1.1.2
   H+ + Oxalate -> CO2 + Formate  (cytosol)

Transport: Thylakoid Membrane
1. O2 transport (diffusion), lumen
   O2 [thylakoid lumen] <-> O2 [cytosol]
2. H2O transport via diffusion (tilacoid)
   H2O [thylakoid lumen] <-> H2O [cytosol]

Aminosugar metabolism
1. UDP-N-acetyl-D-glucosamine 2-epimerase (Hydrolysis), EC 3.2.1.183, 5.1.3.14, 5.1.3.7
   H2O + UDP-N-acetyl-D-glucosamine <-> H+ + UDP + N-Acetyl-D-mannosamine  (cytosol)

Carbohydrate Metabolism
1. Acetolactate decarboxylase, EC 4.1.1.5
   (S)-2-Acetolactate + H+ <-> CO2 + R-Acetoin  (cytosol)